stearate biosynthesis IV in an organism or community that the file does not name
Subsystem of P_copri_DSM18205 (cumbof/muODE), a genome-scale metabolic model of an organism or community that the file does not name. It holds 67 reactions and 5 genes.

reaction | equation | compartment | EC | gene rule | PMID
rxn05329_c0: (3R)-3-Hydroxybutanoyl-[acyl-carrier-protein] hydro-lyase | (R)-3-Hydroxybutanoyl-[acyl-carrier protein] -> H2O + But-2-enoyl-[acyl-carrier protein] | cytosol | 4.2.1.59 | - | -
rxn07981_c0: 3-hydroxyacyl-[acyl-carrier-protein] dehydratase (n-C4:0) | (R)-3-Hydroxyacyl-[acyl-carrier protein] <-> H2O + But-2-enoyl-[acyl-carrier protein] | cytosol | 4.2.1.59 | - | -
rxn05330_c0: (3R)-3-Hydroxybutanoyl-[acyl-carrier-protein] hydro-lyase | D-3-Hydroxyhexanoyl-[acp] <-> H2O + (2E)-Hexenoyl-[acp] | cytosol | 2.3.1.85, 2.3.1.86 | NZ_GG662012_1_178 | -
rxn05332_c0: (3R)-3-Hydroxypalmitoyl-[acyl-carrier-protein] hydro-lyase | R-3-hydroxypalmitoyl-acyl-carrierprotein- <-> H2O + (2E)-Hexadecenoyl-[acp] | cytosol | 2.3.1.85, 2.3.1.86 | NZ_GG662012_1_178 | -
rxn05334_c0: (3R)-3-Hydroxybutanoyl-[acyl-carrier-protein] hydro-lyase | (R)-3-Hydroxyoctanoyl-[acyl-carrier protein] -> H2O + (2E)-Octenoyl-[acp] | cytosol | 2.3.1.85, 2.3.1.86 | NZ_GG662012_1_178 | -
rxn05335_c0: (3R)-3-Hydroxypalmitoyl-[acyl-carrier-protein] hydro-lyase | HMA <-> H2O + (2E)-Tetradecenoyl-[acp] | cytosol | 2.3.1.85, 2.3.1.86 | NZ_GG662012_1_178 | -
rxn05336_c0: (3R)-3-Hydroxypalmitoyl-[acyl-carrier-protein]:NADP+ oxidoreductase | NADP + R-3-hydroxypalmitoyl-acyl-carrierprotein- <-> H+ + NADPH + 3-oxohexadecanoyl-acp | cytosol | 1.1.1.100 | NZ_GG662012_1_178 | -
rxn05337_c0: (3R)-3-Hydroxyhexanoyl-[acyl-carrier-protein]:NADP+ oxidoreductase | NADP + D-3-Hydroxyhexanoyl-[acp] <-> H+ + NADPH + 3-Oxohexanoyl-[acp] | cytosol | 1.1.1.100 | NZ_GG662012_1_178 | -
rxn05339_c0: (3R)-3-Hydroxybutanoyl-[acyl-carrier protein]:NADP+ oxidoreductase | NADP + (R)-3-Hydroxybutanoyl-[acyl-carrier protein] <-> H+ + NADPH + Acetoacetyl-ACP | cytosol | 1.1.1.100 | NZ_GG662012_1_178 | -
rxn05340_c0: (3R)-3-Hydroxydodecanoyl-[acyl-carrier-protein]:NADP+ oxidoreductase | NADP + D-3-Hydroxydodecanoyl-[acp] <-> H+ + NADPH + 3-oxododecanoyl-acp | cytosol | 1.1.1.100 | NZ_GG662012_1_178 | -
rxn05341_c0: (3R)-3-Hydroxyoctanoyl-[acyl-carrier-protein]:NADP+ oxidoreductase | NADP + (R)-3-Hydroxyoctanoyl-[acyl-carrier protein] <-> H+ + NADPH + 3-oxooctanoyl-acp | cytosol | 1.1.1.100 | NZ_GG662012_1_178 | -
rxn05342_c0: (3R)-3-Hydroxytetradecanoyl-[acyl-carrier-protein]:NADP+ oxidoreductase | NADP + HMA <-> H+ + NADPH + 3-oxotetradecanoyl-acp | cytosol | 1.1.1.100 | NZ_GG662012_1_178 | -
rxn05343_c0: Octanoyl-[acyl-carrier protein]:malonyl-[acyl-carrier-protein] C-acyltransferase (decarboxylating) | H+ + Octanoyl-ACP + Malonyl-acyl-carrierprotein- -> CO2 + 3-oxodecanoyl-acp + ACP | cytosol | 2.3.1.179, 2.3.1.41 | NZ_GG662012_1_174 or NZ_GG662012_1_178 or NZ_GG662012_1_179 | -
rxn05338_c0: (3R)-3-Hydroxydecanoyl-[acyl-carrier-protein]:NADP+ oxidoreductase | H+ + NADPH + 3-oxodecanoyl-acp -> NADP + (R)-3-Hydroxydecanoyl-[acyl-carrier protein] | cytosol | 1.1.1.100 | NZ_GG662012_1_178 | -
rxn05333_c0: (3R)-3-Hydroxybutanoyl-[acyl-carrier-protein] hydro-lyase | (R)-3-Hydroxydecanoyl-[acyl-carrier protein] <-> H2O + (2E)-Decenoyl-[acp] | cytosol | 2.3.1.85, 2.3.1.86 | NZ_GG662012_1_178 | -
rxn05344_c0: Tetradecanoyl-[acyl-carrier protein]:malonyl-[acyl-carrier-protein] C-acyltransferase (decarboxylating) | H+ + Myristoyl-ACP + Malonyl-acyl-carrierprotein- -> CO2 + 3-oxohexadecanoyl-acp + ACP | cytosol | 2.3.1.179, 2.3.1.41 | NZ_GG662012_1_174 or NZ_GG662012_1_178 or NZ_GG662012_1_179 | -
rxn05345_c0: dodecanoyl-[acyl-carrier-protein]:malonyl-[acyl-carrier-protein] C-acyltransferase (decarboxylating) | H+ + Dodecanoyl-ACP + Malonyl-acyl-carrierprotein- -> CO2 + 3-oxotetradecanoyl-acp + ACP | cytosol | 2.3.1.179, 2.3.1.41 | NZ_GG662012_1_174 or NZ_GG662012_1_178 or NZ_GG662012_1_179 | -
rxn05346_c0: butyryl-[acyl-carrier protein]:malonyl-[acyl-carrier-protein] C-acyltransferase (decarboxylating) | H+ + Butyryl-ACP + Malonyl-acyl-carrierprotein- -> CO2 + 3-Oxohexanoyl-[acp] + ACP | cytosol | 2.3.1.179, 2.3.1.41 | NZ_GG662012_1_174 or NZ_GG662012_1_178 or NZ_GG662012_1_179 | -
rxn05347_c0: Acyl-[acyl-carrier-protein]:malonyl-[acyl-carrier-protein] C-acyltransferase (decarboxylating) | H+ + Malonyl-acyl-carrierprotein- + Acetyl-ACP -> CO2 + Acetoacetyl-ACP + ACP | cytosol | 2.3.1.179, 2.3.1.41 | NZ_GG662012_1_174 or NZ_GG662012_1_178 or NZ_GG662012_1_179 | -
rxn05348_c0: Decanoyl-[acyl-carrier protein]:malonyl-[acyl-carrier-protein] C-acyltransferase (decarboxylating) | H+ + Decanoyl-ACP + Malonyl-acyl-carrierprotein- -> CO2 + 3-oxododecanoyl-acp + ACP | cytosol | 2.3.1.179, 2.3.1.41 | NZ_GG662012_1_174 or NZ_GG662012_1_178 or NZ_GG662012_1_179 | -
rxn05350_c0: hexanoyl-[acyl-carrier protein]:malonyl-[acyl-carrier-protein] C-acyltransferase (decarboxylating) | H+ + Hexanoyl-ACP + Malonyl-acyl-carrierprotein- -> CO2 + 3-oxooctanoyl-acp + ACP | cytosol | 2.3.1.179, 2.3.1.41 | NZ_GG662012_1_174 or NZ_GG662012_1_178 or NZ_GG662012_1_179 | -
rxn05360_c0: 4-methyl-3-oxo-hexanoyl-ACP:NADP+ oxidoreductase | H+ + NADPH + 4-methyl-3-oxo-hexanoyl-ACP <-> NADP + 4-methyl-3-hydroxy-hexanoyl-ACP | cytosol | 1.1.1.100 | NZ_GG662012_1_178 | -
rxn05364_c0: 6-methyl-3-oxo-octanoyl-ACP:NADP+ oxidoreductase | H+ + NADPH + 6-methyl-3-oxo-octanoyl-ACP <-> NADP + 6-methyl-3-hydroxy-octanoyl-ACP | cytosol | 1.1.1.100 | NZ_GG662012_1_178 | -
rxn05368_c0: 8-methyl-3-oxo-decanoyl-ACP:NADP+ oxidoreductase | H+ + NADPH + 8-methyl-3-oxo-decanoyl-ACP <-> NADP + 8-methyl-3-hydroxy-decanoyl-ACP | cytosol | 1.1.1.100 | NZ_GG662012_1_178 | -
rxn05372_c0: 10-methyl-3-oxo-dodecanoyl-ACP:NADP+ oxidoreductase | H+ + NADPH + 10-methyl-3-oxo-dodecanoyl-ACP <-> NADP + 10-methyl-3-hydroxy-dodecanoyl-ACP | cytosol | 1.1.1.100 | NZ_GG662012_1_178 | -
rxn05376_c0: 12-methyl-3-oxo-tetra-decanoyl-ACP:NADP+ oxidoreductase | H+ + NADPH + 12-methyl-3-oxo-tetra-decanoyl-ACP <-> NADP + 12-methyl-3-hydroxy-tetra-decanoyl-ACP | cytosol | 1.1.1.100 | NZ_GG662012_1_178 | -
rxn05380_c0: 14-methyl-3-oxo-hexa-decanoyl-ACP:NADP+ oxidoreductase | H+ + NADPH + 14-methyl-3-oxo-hexa-decanoyl-ACP <-> NADP + 14-methyl-3-hydroxy-hexa-decanoyl-ACP | cytosol | 1.1.1.100 | NZ_GG662012_1_178 | -
rxn05385_c0: 5-methyl-3-oxo-hexanoyl-ACP:NADP+ oxidoreductase | H+ + NADPH + 5-methyl-3-oxo-hexanoyl-ACP <-> NADP + 5-methyl-3-hydroxy-hexanoyl-ACP | cytosol | 1.1.1.100 | NZ_GG662012_1_178 | -
rxn05389_c0: 7-methyl-3-oxo-octanoyl-ACP:NADP+ oxidoreductase | H+ + NADPH + 7-methyl-3-oxo-octanoyl-ACP <-> NADP + 7-methyl-3-hydroxy-octanoyl-ACP | cytosol | 1.1.1.100 | NZ_GG662012_1_178 | -
rxn05393_c0: 9-methyl-3-oxo-decanoyl-ACP:NADP+ oxidoreductase | H+ + NADPH + 9-methyl-3-oxo-decanoyl-ACP <-> NADP + 9-methyl-3-hydroxy-decanoyl-ACP | cytosol | 1.1.1.100 | NZ_GG662012_1_178 | -
rxn05397_c0: 11-methyl-3-oxo-dodecanoyl-ACP:NADP+ oxidoreductase | H+ + NADPH + 11-methyl-3-oxo-dodecanoyl-ACP <-> NADP + 11-methyl-3-hydroxy-dodecanoyl-ACP | cytosol | 1.1.1.100 | NZ_GG662012_1_178 | -
rxn05401_c0: 13-methyl-3-oxo-tetra-decanoyl-ACP:NADP+ oxidoreductase | H+ + NADPH + 13-methyl-3-oxo-tetra-decanoyl-ACP <-> NADP + 13-methyl-3-hydroxy-tetra-decanoyl-ACP | cytosol | 1.1.1.100 | NZ_GG662012_1_178 | -
rxn05405_c0: 15-methyl-3-oxo-hexa-decanoyl-ACP:NADP+ oxidoreductase | H+ + NADPH + 15-methyl-3-oxo-hexa-decanoyl-ACP <-> NADP + 15-methyl-3-hydroxy-hexa-decanoyl-ACP | cytosol | 1.1.1.100 | NZ_GG662012_1_178 | -
rxn05410_c0: 4-methyl-3-oxo-pentanoyl-ACP:NADP+ oxidoreductase | H+ + NADPH + 4-methyl-3-oxo-pentanoyl-ACP <-> NADP + 4-methyl-3-hydroxy-pentanoyl-ACP | cytosol | 1.1.1.100 | NZ_GG662012_1_178 | -
rxn05414_c0: 6-methyl-3-oxo-heptanoyl-ACP:NADP+ oxidoreductase | H+ + NADPH + 6-methyl-3-oxo-heptanoyl-ACP <-> NADP + 6-methyl-3-hydroxy-heptanoyl-ACP | cytosol | 1.1.1.100 | NZ_GG662012_1_178 | -
rxn05418_c0: 8-methyl-3-oxo-nonanoyl-ACP:NADP+ oxidoreductase | H+ + NADPH + 8-methyl-3-oxo-nonanoyl-ACP <-> NADP + 8-methyl-3-hydroxy-nonanoyl-ACP | cytosol | 1.1.1.100 | NZ_GG662012_1_178 | -
rxn05422_c0: 10-methyl-3-oxo-undecanoyl-ACP:NADP+ oxidoreductase | H+ + NADPH + 10-methyl-3-oxo-undecanoyl-ACP <-> NADP + 10-methyl-3-hydroxy-undecanoyl-ACP | cytosol | 1.1.1.100 | NZ_GG662012_1_178 | -
rxn05426_c0: 12-methyl-3-oxo-tridecanoyl-ACP:NADP+ oxidoreductase | H+ + NADPH + 12-methyl-3-oxo-tridecanoyl-ACP <-> NADP + 12-methyl-3-hydroxy-tridecanoyl-ACP | cytosol | 1.1.1.100 | NZ_GG662012_1_178 | -
rxn05430_c0: 14-methyl-3-oxo-pentadecanoyl-ACP:NADP+ oxidoreductase | H+ + NADPH + 14-methyl-3-oxo-pentadecanoyl-ACP <-> NADP + 14-methyl-3-hydroxy-pentadecanoyl-ACP | cytosol | 1.1.1.100 | NZ_GG662012_1_178 | -
rxn05461_c0: 3-Hydroxyoctodecanoyl-ACP:NADP+ oxidoreductase | H+ + NADPH + 3-Oxooctodecanoyl-ACP <-> NADP + 3-Hydroxyoctodecanoyl-ACP | cytosol | 1.1.1.100 | NZ_GG662012_1_178 | -
rxn06556_c0: Dodecanoyl-[acyl-carrier-protein] hydrolase | H2O + Dodecanoyl-ACP -> H+ + ACP + ddca | cytosol | 3.1.2.21 | NZ_GG662014_1_592 or NZ_GG662014_1_605 | -
rxn06698_c0: (3R)-3-Hydroxypalmitoyl-[acyl-carrier protein] hydro-lyase | R-3-hydroxypalmitoyl-acyl-carrierprotein- <-> H2O + 2-Hexadecenoyl-[acyl-carrier protein] | cytosol | 4.2.1.59 | - | -
rxn07997_c0: 3-oxoacyl-[acyl-carrier-protein] synthase (n-C12:1) | H+ + Malonyl-acyl-carrierprotein- + cis-dec-3-enoyl-[acyl-carrier protein] -> CO2 + ACP + 3-oxo-cis-dodec-5-enoyl-[acyl-carrier protein] | cytosol | 2.3.1.179, 2.3.1.41 | NZ_GG662012_1_179 | -
rxn07987_c0: 3-oxoacyl-[acyl-carrier-protein] reductase (n-C12:1) | H+ + NADPH + 3-oxo-cis-dodec-5-enoyl-[acyl-carrier protein] <-> NADP + (R)-3-hydroxy-cis-dodec-5-enoyl-[acyl-carrier protein] | cytosol | 1.1.1.100 | NZ_GG662012_1_178 | -
rxn07976_c0: 3-hydroxyacyl-[acyl-carrier-protein] dehydratase (n-C12:1) | (R)-3-hydroxy-cis-dodec-5-enoyl-[acyl-carrier protein] -> H2O + trans-3-cis-5-dodecenoyl-[acyl-carrier protein] | cytosol | 4.2.1.59 | - | -
rxn07998_c0: 3-oxoacyl-[acyl-carrier-protein] synthase (n-C14:1) | H+ + Malonyl-acyl-carrierprotein- + cis-dodec-5-enoyl-[acyl-carrier protein] -> CO2 + ACP + 3-oxo-cis-myristol-7-eoyl-[acyl-carrier protein] | cytosol | 2.3.1.179, 2.3.1.41 | NZ_GG662012_1_179 | -
rxn07989_c0: 3-oxoacyl-[acyl-carrier-protein] reductase (n-C14:1) | H+ + NADPH + 3-oxo-cis-myristol-7-eoyl-[acyl-carrier protein] <-> NADP + (R)-3-hydroxy-cis-myristol-7-eoyl-[acyl-carrier protein] | cytosol | 1.1.1.100 | NZ_GG662012_1_178 | -
rxn07977_c0: 3-hydroxyacyl-[acyl-carrier-protein] dehydratase (n-C14:1) | (R)-3-hydroxy-cis-myristol-7-eoyl-[acyl-carrier protein] -> H2O + trans-3-cis-7-myristoleoyl-[acyl-carrier protein] | cytosol | 4.2.1.59 | - | -
rxn08000_c0: 3-oxoacyl-[acyl-carrier-protein] synthase (n-C16:1) | H+ + Malonyl-acyl-carrierprotein- + Tetradecenoyl-ACP -> CO2 + ACP + 3-oxo-cis-palm-9-eoyl-[acyl-carrier protein] | cytosol | 2.3.1.179, 2.3.1.41 | NZ_GG662012_1_179 | -
rxn07991_c0: 3-oxoacyl-[acyl-carrier-protein] reductase (n-C16:1) | H+ + NADPH + 3-oxo-cis-palm-9-eoyl-[acyl-carrier protein] <-> NADP + (R)-3-hydroxy-cis-palm-9-eoyl-[acyl-carrier protein] | cytosol | 1.1.1.100 | NZ_GG662012_1_178 | -
rxn07978_c0: 3-hydroxyacyl-[acyl-carrier-protein] dehydratase (n-C16:1) | (R)-3-hydroxy-cis-palm-9-eoyl-[acyl-carrier protein] -> H2O + trans-3-cis-9-palmitoleoyl-[acyl-carrier protein] | cytosol | 4.2.1.59 | - | -
rxn08001_c0: 3-oxoacyl-[acyl-carrier-protein] synthase (n-C18:0) | H+ + Malonyl-acyl-carrierprotein- + Palmitoyl-ACP -> CO2 + ACP + 3-Oxooctadecanoyl-[acyl-carrier protein] | cytosol | 2.3.1.179, 2.3.1.41 | NZ_GG662012_1_179 | -
rxn07992_c0: 3-oxoacyl-[acyl-carrier-protein] reductase (n-C18:0) | H+ + NADPH + 3-Oxooctadecanoyl-[acyl-carrier protein] <-> NADP + R-3-Hydroxyoctadecanoyl-acyl-carrierprotein- | cytosol | 1.1.1.100 | NZ_GG662012_1_178 | -
rxn07979_c0: 3-hydroxyacyl-[acyl-carrier-protein] dehydratase (n-C18:0) | R-3-Hydroxyoctadecanoyl-acyl-carrierprotein- -> H2O + trans-octadec-2-enoyl-[acyl-carrier protein] | cytosol | 4.2.1.59 | - | -
rxn08002_c0: 3-oxoacyl-[acyl-carrier-protein] synthase (n-C18:1) | H+ + Malonyl-acyl-carrierprotein- + Hexadecenoyl-ACP -> CO2 + ACP + 3-oxo-cis-vacc-11-enoyl-[acyl-carrier protein] | cytosol | 2.3.1.179, 2.3.1.41 | NZ_GG662012_1_179 | -
rxn07993_c0: 3-oxoacyl-[acyl-carrier-protein] reductase (n-C18:1) | H+ + NADPH + 3-oxo-cis-vacc-11-enoyl-[acyl-carrier protein] <-> NADP + (R)-3-hydroxy-cis-vacc-11-enoyl-[acyl-carrier protein] | cytosol | 1.1.1.100 | NZ_GG662012_1_178 | -
rxn07980_c0: 3-hydroxyacyl-[acyl-carrier-protein] dehydratase (n-C18:1) | (R)-3-hydroxy-cis-vacc-11-enoyl-[acyl-carrier protein] -> H2O + trans-3-cis-11-vacceoyl-[acyl-carrier protein] | cytosol | 4.2.1.59 | - | -
rxn08433_c0: fatty-acyl-ACP hydrolase | H2O + Decanoyl-ACP -> H+ + ACP + Decanoate | cytosol | 3.1.2.14 | - | -
rxn08434_c0: fatty-acyl-ACP hydrolase | H2O + Myristoyl-ACP -> H+ + ACP + Myristic acid | cytosol | 3.1.2.14 | - | -
rxn08438_c0: fatty-acyl-ACP hydrolase | H2O + Octanoyl-ACP -> H+ + ACP + octanoate | cytosol | 3.1.2.14 | - | -
rxn09456_c0: fatty-acyl-ACP hydrolase | H2O + Octadecanoyl-ACP -> H+ + ACP + ocdca | cytosol | 3.1.2.14 | - | -
rxn13667_c0: b-ketoacyl synthetase (Iso-C14:0) | 12 H+ + 8 NADPH + 4 Malonyl-acyl-carrierprotein- + Iso-C6:0 ACP -> 4 H2O + 4 CO2 + 8 NADP + 4 ACP + Iso-C14:0 ACP | cytosol | 2.3.1.179, 2.3.1.41 | NZ_GG662012_1_179 | -
rxn13668_c0: b-ketoacyl synthetase (Iso-C15:0) | 12 H+ + 8 NADPH + 4 Malonyl-acyl-carrierprotein- + Iso-C7:0 ACP -> 4 H2O + 4 CO2 + 8 NADP + 4 ACP + iso-C15:0 ACP | cytosol | 2.3.1.179, 2.3.1.41 | NZ_GG662012_1_179 | -
rxn13669_c0: b-ketoacyl synthetase (C15:0) | 15 H+ + 10 NADPH + 5 Malonyl-acyl-carrierprotein- + Fatty Acid (n-C5:0 ACP) -> 5 H2O + 5 CO2 + 10 NADP + 5 ACP + pentadecanoyl-ACP (n-C15:0ACP) | cytosol | 2.3.1.179, 2.3.1.41 | NZ_GG662012_1_179 | -
rxn13671_c0: b-ketoacyl synthetase (Iso-C16:0) | 15 H+ + 10 NADPH + 5 Malonyl-acyl-carrierprotein- + Iso-C6:0 ACP -> 5 H2O + 5 CO2 + 10 NADP + 5 ACP + Iso-C16:0 ACP | cytosol | 2.3.1.179, 2.3.1.41 | NZ_GG662012_1_179 | -
rxn13673_c0: b-ketoacyl synthetase (C17:0) | 18 H+ + 12 NADPH + 6 Malonyl-acyl-carrierprotein- + Fatty Acid (n-C5:0 ACP) -> 6 H2O + 6 CO2 + 12 NADP + 6 ACP + heptadecanoyl-ACP (n-C17:0ACP) | cytosol | 2.3.1.179, 2.3.1.41 | NZ_GG662012_1_179 | -
rxn34724_c0: RXN-9548 | H2O + Stearoyl-[acyl-carrier protein] -> H+ + ACP + ocdca | cytosol | 3.1.2.14 | - | -

Genes: NZ_GG662012_1_178, NZ_GG662012_1_174, NZ_GG662012_1_179, NZ_GG662014_1_592, NZ_GG662014_1_605